One subsystem of 1953131.0 (lanl/friendlyNets), a genome-scale metabolic model of Armatimonadetes bacterium UBA1398: 24 reactions and 8 genes.
The model file names no subsystems; reactions are grouped by the subsystem or pathway that their identifiers have in BiGG, VMH, KEGG or MetaCyc, so a group may be only a fragment of its pathway.

reaction | equation | compartment | EC | gene rule | PMID
(3R)-3-Hydroxybutanoyl-[acyl-carrier-protein] hydro-lyase | (R)-3-Hydroxyoctanoyl-[acyl-carrier protein] <=> (2E)-Octenoyl-[acp] + H2O | cytosol | 2.3.1.85, 2.3.1.86, 4.2.1.58 | MCX8052806.1 or MCX8053569.1 | -
(3R)-3-Hydroxybutanoyl-[acyl-carrier-protein] hydro-lyase | (R)-3-Hydroxybutanoyl-[acyl-carrier protein] <=> But-2-enoyl-[acyl-carrier protein] + H2O | cytosol | 4.2.1.58 | MCX8052806.1 or MCX8053569.1 | -
[Acyl-carrier-protein] acetyltransferase | hexadecanoyl-acp + CoA + H+ <=> Palmitoyl-CoA + ACP | cytosol | - | MCX8052754.1 | -
Malonyl-CoA:[acyl-carrier-protein] S-malonyltransferase | H+ + Malonyl-CoA + ACP <=> CoA + Malonyl-acyl-carrierprotein- | cytosol | 2.3.1.39, 2.3.1.85, 2.3.1.86 | MCX8052756.1 or MCX8052754.1 | -
butyryl-[acyl-carrier protein]:malonyl-[acyl-carrier-protein] C-acyltransferase (decarboxylating) | Butyryl-ACP + Malonyl-acyl-carrierprotein- => 3-Oxohexanoyl-[acp] + CO2 + ACP | cytosol | 2.3.1.179, 2.3.1.180, 2.3.1.41 | MCX8052757.1 | -
(3R)-3-Hydroxyhexanoyl-[acyl-carrier-protein]:NADP+ oxidoreductase | D-3-Hydroxyhexanoyl-[acp] + NADP <=> NADPH + 3-Oxohexanoyl-[acp] | cytosol | 1.1.1.100, 2.3.1.85, 2.3.1.86 | MCX8052755.1 | -
acetyl-CoA:[acyl-carrier-protein] S-acetyltransferase | Acetyl-CoA + ACP <=> CoA + Acetyl-ACP | cytosol | 2.3.1.179, 2.3.1.180, 2.3.1.38 | MCX8052756.1 | -
Acyl-[acyl-carrier-protein]:malonyl-[acyl-carrier-protein] C-acyltransferase (decarboxylating) | Acetyl-ACP + Malonyl-acyl-carrierprotein- => CO2 + Acetoacetyl-ACP + ACP | cytosol | 2.3.1.179, 2.3.1.180, 2.3.1.41 | MCX8052757.1 | -
(3R)-3-Hydroxybutanoyl-[acyl-carrier protein]:NADP+ oxidoreductase | NADP + (R)-3-Hydroxybutanoyl-[acyl-carrier protein] <=> NADPH + Acetoacetyl-ACP | cytosol | 1.1.1.100, 2.3.1.85, 2.3.1.86 | MCX8052755.1 | -
hexanoyl-[acyl-carrier protein]:malonyl-[acyl-carrier-protein] C-acyltransferase (decarboxylating) | Hexanoyl-ACP + H+ + Malonyl-acyl-carrierprotein- => 3-oxooctanoyl-acp + CO2 + ACP | cytosol | 2.3.1.179, 2.3.1.180, 2.3.1.41 | MCX8052757.1 | -
(3R)-3-Hydroxyoctanoyl-[acyl-carrier-protein]:NADP+ oxidoreductase | NADP + (R)-3-Hydroxyoctanoyl-[acyl-carrier protein] <=> NADPH + H+ + 3-oxooctanoyl-acp | cytosol | 1.1.1.100, 2.3.1.85, 2.3.1.86 | MCX8052755.1 | -
FabH | Acetyl-CoA + Malonyl-acyl-carrierprotein- => Acetoacetyl-ACP + CoA + CO2 | cytosol | 2.3.1.180 | MCX8052753.1 | -
Decanoyl-[acyl-carrier protein]:malonyl-[acyl-carrier-protein] C-acyltransferase (decarboxylating) | Decanoyl-ACP + Malonyl-acyl-carrierprotein- => 3-oxododecanoyl-acp + CO2 + ACP | cytosol | 2.3.1.179, 2.3.1.180, 2.3.1.41 | MCX8052757.1 | -
(3R)-3-Hydroxydodecanoyl-[acyl-carrier-protein]:NADP+ oxidoreductase | D-3-Hydroxydodecanoyl-[acp] + NADP <=> NADPH + 3-oxododecanoyl-acp | cytosol | 1.1.1.100, 2.3.1.85, 2.3.1.86 | MCX8052755.1 | -
dodecanoyl-[acyl-carrier-protein]:malonyl-[acyl-carrier-protein] C-acyltransferase (decarboxylating) | Dodecanoyl-ACP + Malonyl-acyl-carrierprotein- => 3-oxotetradecanoyl-acp + CO2 + ACP | cytosol | 2.3.1.179, 2.3.1.180, 2.3.1.41 | MCX8052757.1 | -
(3R)-3-Hydroxytetradecanoyl-[acyl-carrier-protein]:NADP+ oxidoreductase | NADP + HMA <=> NADPH + 3-oxotetradecanoyl-acp | cytosol | 1.1.1.100, 2.3.1.85, 2.3.1.86 | MCX8052755.1 | -
Tetradecanoyl-[acyl-carrier protein]:malonyl-[acyl-carrier-protein] C-acyltransferase (decarboxylating) | Myristoyl-ACP + Malonyl-acyl-carrierprotein- => CO2 + 3-oxohexadecanoyl-acp + ACP | cytosol | 2.3.1.179, 2.3.1.180, 2.3.1.41 | MCX8052757.1 | -
(3R)-3-Hydroxypalmitoyl-[acyl-carrier-protein]:NADP+ oxidoreductase | R-3-hydroxypalmitoyl-acyl-carrierprotein- + NADP <=> 3-oxohexadecanoyl-acp + NADPH | cytosol | 1.1.1.100, 2.3.1.85, 2.3.1.86 | MCX8052755.1 | -
Octanoyl-[acyl-carrier protein]:malonyl-[acyl-carrier-protein] C-acyltransferase (decarboxylating) | Octanoyl-ACP + Malonyl-acyl-carrierprotein- => CO2 + 3-oxodecanoyl-acp + ACP | cytosol | 2.3.1.179, 2.3.1.180, 2.3.1.41 | MCX8052757.1 | -
(3R)-3-Hydroxydecanoyl-[acyl-carrier-protein]:NADP+ oxidoreductase | (R)-3-Hydroxydecanoyl-[acyl-carrier protein] + NADP <=> 3-oxodecanoyl-acp + NADPH + H+ | cytosol | 1.1.1.100, 2.3.1.85, 2.3.1.86 | MCX8052755.1 | -
(3R)-3-Hydroxybutanoyl-[acyl-carrier-protein] hydro-lyase | D-3-Hydroxyhexanoyl-[acp] <=> (2E)-Hexenoyl-[acp] + H2O | cytosol | 2.3.1.85, 2.3.1.86, 4.2.1.58 | MCX8052806.1 or MCX8053569.1 | -
(3R)-3-Hydroxybutanoyl-[acyl-carrier-protein] hydro-lyase | D-3-Hydroxydodecanoyl-[acp] <=> (2E)-Dodecenoyl-[acp] + H2O | cytosol | 2.3.1.85, 2.3.1.86, 4.2.1.58 | MCX8052806.1 or MCX8053569.1 | -
Acetyl-CoA:carbon-dioxide ligase (ADP-forming) | ATP + Acetyl-CoA + H2CO3 => ADP + Phosphate + H+ + Malonyl-CoA | cytosol | 6.4.1.2 | MCX8053571.1 | -
(3R)-3-Hydroxypalmitoyl-[acyl-carrier-protein] hydro-lyase | R-3-hydroxypalmitoyl-acyl-carrierprotein- <=> (2E)-Hexadecenoyl-[acp] + H2O | cytosol | 2.3.1.85, 2.3.1.86, 4.2.1.61 | MCX8052806.1 or MCX8053569.1 | -

Subsystem: Fatty acid biosynthesis